NAcetModel (HelgeMonsson/MasterThesis): genome-scale metabolic model of Escherichia coli str. K-12 substr. MG1655
File NAcetModel.xml in the GitHub repository HelgeMonsson/MasterThesis.

The model has 2721 reactions, 1884 metabolites and 1515 genes. Metabolites by compartment: cytosol 1078, periplasm 465, extracellular space 341.
The model file names no subsystems; reactions are grouped by the subsystem or pathway that their identifiers have in BiGG, VMH, KEGG or MetaCyc, so a group may be only a fragment of its pathway.

Subsystems (reactions, genes):
- Transport, Inner Membrane: 366, 299
- Exchange and demand reactions: 331, 0
- Transport, Outer Membrane Porin: 276, 9
- Glycerophospholipid metabolism: 248, 26
- Alternate Carbon Metabolism: 232, 231
- Cofactor and Prosthetic Group Biosynthesis: 221, 186
- Nucleotide Salvage Pathway: 150, 99
- Cell Envelope Biosynthesis: 138, 58
- Inorganic Ion Transport and Metabolism: 118, 86
- Lipopolysaccharide Biosynthesis / Recycling: 72, 59
- Transport, Outer Membrane: 57, 27
- Oxidative Phosphorylation: 52, 103
- Membrane Lipid Metabolism: 43, 17
- Arginine and proline metabolism: 39, 41
- Murein Recycling: 38, 40
- Purine and Pyrimidine Biosynthesis: 29, 25
- Tyrosine, Tryptophan, and Phenylalanine Metabolism: 24, 24
- Glycolysis / Gluconeogenesis: 23, 36
- Threonine and Lysine Metabolism: 20, 26
- Methionine Metabolism: 19, 20
- Glycine and Serine Metabolism: 18, 20
- Nitrogen metabolism: 17, 19
- Valine, leucine, and isoleucine metabolism: 16, 16
- Reactions with no subsystem: 15, 14
- Murein Biosynthesis: 15, 19
- Citric Acid Cycle: 14, 22
- Cysteine Metabolism: 14, 27
- Pentose phosphate pathway: 12, 14
- Pyruvate metabolism: 10, 37
- Histidine metabolism: 10, 9
- Methylglyoxal Metabolism: 9, 10
- Alanine and Aspartate Metabolism: 9, 13
- Folate Metabolism: 9, 10
- Anaplerotic Reactions: 8, 10
- Metabolite Repair: 8, 2
- Intracellular demand: 6, 0
- Glutamate metabolism: 6, 9
- Glyoxylate Metabolism: 5, 4
- Biomass and maintenance functions: 4, 2
- Transport: 4, 2
- Alternate Carbon: 2, 1
- ROS Detoxification: 2, 4
- Benzoate degradation: 1, 1
- Riboflavin metabolism: 1, 3
- Glycine, serine and threonine metabolism: 1, 1
- Alternate Carbon and Nitrogen source, Amines and Polyamines Metabolism: 1, 1
- Other Amino Acid Metabolism: 1, 1
- Sulfite metabolism: 1, 3
- Iron uptake and metabolism: 1, 3
- Glutathione metabolism: 1, 1
- Butanoate metabolism: 1, 2
- Selenoamino acid metabolism: 1, 1
- Cofactor and Prosthetic Group Metabolism: 1, 4
- Nucleotides and nucleic acids: 1, 0

Biomass reaction E. coli biomass objective function (iML1515) - WT - with 75.37 GAM estimate: 0.000223 10-Formyltetrahydrofolate [cytosol] + 0.000223 2-Demethylmenaquinol 8 [cytosol] + 2.5e-05 [2Fe-2S] iron-sulfur cluster [cytosol] + 0.000248 [4Fe-4S] iron-sulfur cluster [cytosol] + 0.000223 5-Methyltetrahydrofolate [cytosol] + 0.000279 Acetyl-CoA [cytosol] + 0.000223 Adenosylcobalamin [cytosol] + 0.499149 L-Alanine [cytosol] + 0.000223 S-Adenosyl-L-methionine [cytosol] + 0.28742 L-Arginine [cytosol] + 0.234232 L-Asparagine [cytosol] + 0.234232 L-Aspartate [cytosol] + 75.5522 ATP [cytosol] + 2e-06 Biotin [cytosol] + 0.004952 Calcium [cytosol] + 0.000223 Chorismate [cytosol] + 0.004952 Chloride [cytosol] + 0.002944 Cardiolipin (tetrahexadecanoyl, n-C16:0) [periplasm] + 0.00229 Cardiolipin (tetrahexadec-9-enoyl, n-C16:1) [periplasm] + 0.00118 Cardiolipin (tetraoctadec-11-enoyl, n-C18:1) [periplasm] + 0.000168 Coenzyme A [cytosol] + 2.4e-05 Co2+ [cytosol] + 0.008151 Core oligosaccharide lipid A [extracellular space] + 0.129799 CTP [cytosol] + 0.000674 Copper [cytosol] + 0.088988 L-Cysteine [cytosol] + 0.024805 DATP [cytosol] + 0.025612 DCTP [cytosol] + 0.025612 DGTP [cytosol] + 0.024805 DTTP [cytosol] + 0.000223 Enterochelin [cytosol] + 0.000223 Flavin adenine dinucleotide oxidized [cytosol] + 0.006388 Fe2+ [cytosol] + 0.007428 Fe3+ [cytosol] + 0.255712 L-Glutamine [cytosol] + 0.255712 L-Glutamate [cytosol] + 0.595297 Glycine [cytosol] + 0.154187 Glycogen [cytosol] + 0.000223 Reduced glutathione [cytosol] + 0.209121 GTP [cytosol] + 70.0288 H2O [cytosol] + 0.000223 Heme O [cytosol] + 0.092056 L-Histidine [cytosol] + 0.282306 L-Isoleucine [cytosol] + 0.18569 Potassium [cytosol] + 0.437778 L-Leucine [cytosol] + 3e-06 Lipoate (protein bound) [cytosol] + 0.333448 L-Lysine [cytosol] + 3.1e-05 Malonyl CoA [cytosol] + 0.149336 L-Methionine [cytosol] + 0.008253 Magnesium [cytosol] + 0.000223 5,10-Methylenetetrahydrofolate [cytosol] + 0.000658 Manganese [cytosol] + 7e-06 Molybdate [cytosol] + 7e-06 Molybdopterin cytosine dinucleotide [cytosol] + 7e-06 Molybdopterin guanine dinucleotide [cytosol] + 0.000223 Menaquinol 8 [cytosol] + 0.001345 Two linked disacharide tripeptide murein units (uncrosslinked, middle of chain) [periplasm] + 0.000605 Two disacharide linked murein units, tripeptide crosslinked tetrapeptide (A2pm->D-ala) (middle of chain) [periplasm] + 0.005381 Two linked disacharide tetrapeptide murein units (uncrosslinked, middle of chain) [periplasm] + 0.005448 Two disacharide linked murein units, tetrapeptide corsslinked tetrapeptide (A2pm->D-ala) (middle of chain) [periplasm] + 0.000673 Three disacharide linked murein units (tetrapeptide crosslinked tetrapeptide (A2pm->D-ala) & tetrapeptide corsslinked tetrapeptide (A2pm->D-ala)) (middle of chain) [periplasm] + 0.001787 Nicotinamide adenine dinucleotide [cytosol] + 4.5e-05 Nicotinamide adenine dinucleotide - reduced [cytosol] + 0.000112 Nicotinamide adenine dinucleotide phosphate [cytosol] + 0.000335 Nicotinamide adenine dinucleotide phosphate - reduced [cytosol] + 0.012379 Ammonium [cytosol] + 0.000307 Nickel [cytosol] + 0.044164 Phosphatidylethanolamine (dihexadecanoyl, n-C16:0) [periplasm] + 0.03435 Phosphatidylethanolamine (dihexadec-9enoyl, n-C16:1) [periplasm] + 0.017704 Phosphatidylethanolamine (dioctadec-11-enoyl, n-C18:1) [periplasm] + 0.010599 Phosphatidylglycerol (dihexadecanoyl, n-C16:0) [periplasm] + 0.008244 Phosphatidylglycerol (dihexadec-9-enoyl, n-C16:1) [periplasm] + 0.004249 Phosphatidylglycerol (dioctadec-11-enoyl, n-C18:1) [periplasm] + 0.180021 L-Phenylalanine [cytosol] + 0.000223 Protoheme [cytosol] + 0.214798 L-Proline [cytosol] + 0.03327 Putrescine [cytosol] + 0.000223 Pyridoxal 5'-phosphate [cytosol] + 0.000223 Ubiquinol-8 [cytosol] + 0.000223 Riboflavin [cytosol] + 0.209684 L-Serine [cytosol] + 0.000223 Siroheme [cytosol] + 0.004126 Sulfate [cytosol] + 0.006744 Spermidine [cytosol] + 9.8e-05 Succinyl-CoA [cytosol] + 0.000223 5,6,7,8-Tetrahydrofolate [cytosol] + 0.000223 Thiamine diphosphate [cytosol] + 0.246506 L-Threonine [cytosol] + 0.055234 L-Tryptophan [cytosol] + 0.133993 L-Tyrosine [cytosol] + 5.5e-05 Undecaprenyl diphosphate [cytosol] + 0.140101 UTP [cytosol] + 0.411184 L-Valine [cytosol] + 0.000324 Zinc [cytosol] => 75.3772 ADP [cytosol] + 75.3772 H+ [cytosol] + 75.3732 Phosphate [cytosol] + 0.749831 Diphosphate [cytosol]

Biomass reaction E. coli biomass objective function (iML1515) - core - with 75.37 GAM estimate: 0.000223 10-Formyltetrahydrofolate [cytosol] + 2.6e-05 [2Fe-2S] iron-sulfur cluster [cytosol] + 0.000223 2-Octaprenyl-6-hydroxyphenol [cytosol] + 0.00026 [4Fe-4S] iron-sulfur cluster [cytosol] + 0.513689 L-Alanine [cytosol] + 0.000223 S-Adenosyl-L-methionine [cytosol] + 0.295792 L-Arginine [cytosol] + 0.241055 L-Asparagine [cytosol] + 0.241055 L-Aspartate [cytosol] + 75.5522 ATP [cytosol] + 2e-06 Biotin [cytosol] + 0.005205 Calcium [cytosol] + 0.005205 Chloride [cytosol] + 0.000576 Coenzyme A [cytosol] + 2.5e-05 Co2+ [cytosol] + 0.133508 CTP [cytosol] + 0.000709 Copper [cytosol] + 0.09158 L-Cysteine [cytosol] + 0.026166 DATP [cytosol] + 0.027017 DCTP [cytosol] + 0.027017 DGTP [cytosol] + 0.026166 DTTP [cytosol] + 0.000223 Flavin adenine dinucleotide oxidized [cytosol] + 0.006715 Fe2+ [cytosol] + 0.007808 Fe3+ [cytosol] + 0.26316 L-Glutamine [cytosol] + 0.26316 L-Glutamate [cytosol] + 0.612638 Glycine [cytosol] + 0.215096 GTP [cytosol] + 70.0288 H2O [cytosol] + 0.094738 L-Histidine [cytosol] + 0.290529 L-Isoleucine [cytosol] + 0.195193 Potassium [cytosol] + 0.019456 KDO(2)-lipid IV(A) [extracellular space] + 0.450531 L-Leucine [cytosol] + 0.343161 L-Lysine [cytosol] + 0.153686 L-Methionine [cytosol] + 0.008675 Magnesium [cytosol] + 0.000223 5,10-Methylenetetrahydrofolate [cytosol] + 0.000691 Manganese [cytosol] + 7e-06 Molybdate [cytosol] + 0.013894 Two disacharide linked murein units, pentapeptide crosslinked tetrapeptide (A2pm->D-ala) (middle of chain) [periplasm] + 0.001831 Nicotinamide adenine dinucleotide [cytosol] + 0.000447 Nicotinamide adenine dinucleotide phosphate [cytosol] + 0.013013 Ammonium [cytosol] + 0.000323 Nickel [cytosol] + 0.063814 Phosphatidylethanolamine (dihexadecanoyl, n-C16:0) [periplasm] + 0.075214 Phosphatidylethanolamine (dihexadec-9enoyl, n-C16:1) [periplasm] + 0.185265 L-Phenylalanine [cytosol] + 0.000223 Protoheme [cytosol] + 0.221055 L-Proline [cytosol] + 0.000223 Pyridoxal 5'-phosphate [cytosol] + 0.000223 Riboflavin [cytosol] + 0.215792 L-Serine [cytosol] + 0.000223 Siroheme [cytosol] + 0.004338 Sulfate [cytosol] + 9.8e-05 Succinyl-CoA [cytosol] + 0.000223 5,6,7,8-Tetrahydrofolate [cytosol] + 0.000223 Thiamine diphosphate [cytosol] + 0.253687 L-Threonine [cytosol] + 0.056843 L-Tryptophan [cytosol] + 0.137896 L-Tyrosine [cytosol] + 5.5e-05 Undecaprenyl diphosphate [cytosol] + 0.144104 UTP [cytosol] + 0.423162 L-Valine [cytosol] + 0.000341 Zinc [cytosol] => 75.3772 ADP [cytosol] + 75.3772 H+ [cytosol] + 75.3732 Phosphate [cytosol] + 0.773903 Diphosphate [cytosol]